E. coli iJR904 (bioasp/meneco-pp): Alanine and Aspartate Metabolism
Organism: an organism or community that the file does not name
6 reactions.
The model file names no subsystems; reactions are grouped by the subsystem or pathway that their identifiers have in BiGG, VMH, KEGG or MetaCyc, so a group may be only a fragment of its pathway.

1. Alanine racemase, EC 5.1.1.1
   ala-L <=> ala-D  (cytosol)

2. D-Amino acid dehydrogenase, EC 1.4.99.1
   ala-D + Flavin adenine dinucleotide oxidized + H2O => Pyruvate + Flavin adenine dinucleotide reduced + Ammonium  (cytosol)

3. Asparagine synthase (glutamine-hydrolysing), EC 6.3.5.4
   asp-L + ATP C10H12N5O13P3 + gln-L + H2O => H+ + glu-L + Diphosphate + asn-L + AMP C10H12N5O7P  (cytosol)

4. Aspartate transaminase, EC 2.6.1.1
   2-Oxoglutarate + asp-L <=> glu-L + Oxaloacetate  (cytosol)

5. Asparagine synthetase, EC 6.3.1.1, 6.3.5.4
   asp-L + ATP C10H12N5O13P3 + Ammonium => H+ + Diphosphate + asn-L + AMP C10H12N5O7P  (cytosol)

6. L-aspartase, EC 4.3.1.1
   asp-L => Ammonium + Fumarate  (cytosol)